One subsystem of AGORA2 Salmonella enterica subsp enterica serovar Typhimurium str STm2, a genome-scale metabolic model of Salmonella enterica subsp enterica serovar Typhimurium str STm2, version 2.01: 3 reactions and 2 genes.

reaction | equation | compartment | EC | gene rule | PMID
3-Hydroxy-OPC4-CoA :NAD+ Oxidoreductase | 3-Hydroxy-OPC4-CoA + NAD+ <=> 3-Oxo-OPC4-CoA + H+ + NADH | cytosol | - | B572_RS12460 or B572_RS18560 | -
3-Hydroxy-OPC6-CoA:NAD+ Oxidoreductase | 3-Hydroxy-OPC6-CoA + NAD+ <=> 3-Oxo-OPC6-CoA + H+ + NADH | cytosol | - | B572_RS12460 or B572_RS18560 | -
3-Hydroxy-OPC8-CoA:NAD+ Oxidoreductase | 3-Hydroxy-OPC8-CoA + NAD+ <=> 3-Oxo-OPC8-CoA + H+ + NADH | cytosol | - | B572_RS18560 or B572_RS12460 | -

Subsystem: Fatty acid biosynthesis